Path2Models BMID000000140646: Amino sugar and nucleotide sugar metabolism
Organism: Erwinia amylovora (strain ATCC 49946 / CCPPB 0273 / Ea273 / 27-3)
37 reactions and 54 genes.
The model assigns no subsystems; reactions are grouped by the KEGG pathway of their KEGG reaction, so a group may be only a fragment of its pathway. Arrows are two-way because the pipeline did not curate directions.

1. UDP-glucose 4-epimerase (MNXR55998_i), EC 5.1.3.2
   UDP-D-glucose(2-) <-> UDP-alpha-D-galactose  (intracellular)
   Genes: EAM_2158 or EAM_2161 or MetaCyc_GJAV_2227_MONOMER or MetaCyc_GJAV_2230_MONOMER
   KEGG R00291

2. UDP-glucose:alpha-D-galactose-1-phosphate uridylyltransferase (MNXR56013_i), EC 2.7.7.12
   alpha-D-galactose 1-phosphate(2-) + UDP-D-glucose(2-) <-> alpha-D-glucose 1-phosphate(2-) + UDP-alpha-D-galactose  (intracellular)
   Genes: EAM_1197 or MetaCyc_GJAV_1253_MONOMER
   KEGG R00955

3. alpha-D-Glucose 1-phosphate 1,6-phosphomutase (MNXR34277_i), EC 5.4.2.10, 5.4.2.2, 5.4.2.5, 5.4.2.6, 5.4.2.8
   alpha-D-glucose 6-phosphate(2-) <-> alpha-D-glucose 1-phosphate(2-)  (intracellular)
   Genes: EAM_1156 or MetaCyc_GJAV_1208_MONOMER
   KEGG R00959

4. UTP:alpha-D-glucose-1-phosphate uridylyltransferase (MNXR37123_i), EC 2.7.7.9
   H(+) + diphosphate(3-) + UDP-D-glucose(2-) <-> H(+) + UTP (3-) + alpha-D-glucose 1-phosphate(2-)  (intracellular)
   Genes: EAM_1918 or EAM_2162 or MetaCyc_GJAV_1981_MONOMER or MetaCyc_GJAV_2231_MONOMER
   KEGG R00289

5. ATP:alpha-D-glucose-1-phosphate adenylyltransferase (MNXR33815_i), EC 2.7.7.27
   H(+) + ATP + alpha-D-glucose 1-phosphate(2-) <-> diphosphate(3-) + ADP-D-glucose  (intracellular)
   Genes: EAM_3270 or MetaCyc_GJAV_3369_MONOMER
   KEGG R00948

6. UTP:N-acetyl-alpha-D-glucosamine-1-phosphate uridylyltransferase (MNXR5200_i), EC 2.7.7.23
   H(+) + diphosphate(3-) + UDP-N-acetyl-alpha-D-glucosamine(2-) <-> H(+) + UTP (3-) + N-acetyl-alpha-D-glucosamine 1-phosphate(2-)  (intracellular)
   Genes: EAM_3472 or MetaCyc_GJAV_3573_MONOMER
   KEGG R00416

7. Acetyl-CoA:D-glucosamine-1-phosphate N-acetyltransferase (MNXR2417_i), EC 2.3.1.157
   H(+) + CoA + N-acetyl-alpha-D-glucosamine 1-phosphate(2-) <-> acetyl-CoA(4-) + alpha-D-glucosamine 1-phosphate(1-)  (intracellular)
   Genes: EAM_3472 or MetaCyc_GJAV_3573_MONOMER
   KEGG R05332

8. acetyl-CoA:D-glucosamine-6-phosphate N-acetyltransferase (MNXR375_i), EC 2.3.1.4
   H(+) + CoA + N-acetyl-D-glucosamine 6-phosphate <-> acetyl-CoA(4-) + 2-ammonio-2-deoxy-D-glucopyranose 6-phosphate(1-)  (intracellular)
   Genes: EAM_1146
   KEGG R02058

9. L-glutamine:D-fructose-6-phosphate isomerase (deaminating) (MNXR37162_i), EC 2.6.1.16
   L-glutamine zwitterion + beta-D-fructofuranose 6-phosphate(2-) <-> 2-ammonio-2-deoxy-D-glucopyranose 6-phosphate(1-) + L-glutamate  (intracellular)
   Genes: EAM_3471 or EAM_1147 or EAM_1509 or MetaCyc_GJAV_3572_MONOMER
   KEGG R00768

10. D-glucosamine-6-phosphate aminohydrolase (ketol isomerizing) (MNXR37125_i), EC 3.5.99.6
   H2O + 2-ammonio-2-deoxy-D-glucopyranose 6-phosphate(1-) <-> NH4(+) + beta-D-fructofuranose 6-phosphate(2-)  (intracellular)
   Genes: EAM_1147 or EAM_1509 or EAM_3471 or MetaCyc_GJAV_1199_MONOMER
   KEGG R00765

11. alpha-D-Glucose 6-phosphate ketol-isomerase (MNXR35757_i), EC 5.3.1.9
   beta-D-fructofuranose 6-phosphate(2-) <-> alpha-D-glucose 6-phosphate(2-)  (intracellular)
   Genes: EAM_0254 or MetaCyc_GJAV_283_MONOMER
   KEGG R02740

12. Protein-N(pai)-phosphohistidine:sugar N(pai)-phosphotransferase (MNXR15133_i), EC 2.7.1.69
   2 H(+) + alpha-D-glucose 6-phosphate(2-) + Protein histidine <-> D-glucopyranose + Protein N(pi)-phospho-L-histidine  (intracellular)
   Genes: EAM_1466 or EAM_2393
   KEGG R02738

13. Protein-N(pai)-phosphohistidine:sugar N(pai)-phosphotransferase (MNXR18215_i), EC 2.7.1.69
   2 H(+) + N-acetyl-beta-muramate 6-phosphate + Protein histidine <-> N-acetylmuramate + Protein N(pi)-phospho-L-histidine  (intracellular)
   Genes: EAM_2393
   KEGG R08559

14. Protein-N(pai)-phosphohistidine:sugar N(pai)-phosphotransferase (MNXR15961_i), EC 2.7.1.69
   2 H(+) + N-acetyl-D-glucosamine 6-phosphate + Protein histidine <-> N-acetyl-D-glucosamine + Protein N(pi)-phospho-L-histidine  (intracellular)
   Genes: EAM_1148
   KEGG R05199

15. D-Mannitol:NAD+ 2-oxidoreductase (MNXR376_i), EC 2.7.1.59
   H(+) + N-acetyl-D-glucosamine 6-phosphate + ADP <-> N-acetyl-D-glucosamine + ATP  (intracellular)
   Genes: EAM_1508
   KEGG R01201

16. chitobiose N-acetylglucosaminohydrolase (MNXR5635_i), EC 3.2.1.52
   N,N'-diacetylchitobiose + H2O <-> 2 N-acetyl-D-glucosamine  (intracellular)
   Genes: EAM_1471 or EAM_3057 or MetaCyc_GJAV_1532_MONOMER
   KEGG R00022, R06141

17. ATP:alpha-D-glucose 6-phosphotransferase (MNXR14890_i), EC 2.7.1.1, 2.7.1.2
   H(+) + alpha-D-glucose 6-phosphate(2-) + ADP <-> ATP + alpha-D-glucose  (intracellular)
   Genes: EAM_2374
   KEGG R01786

18. Polyphosphate:D-glucose 6-phosphotransferase (MNXR14977_i), EC 2.7.1.63
   an oligophosphate + alpha-D-glucose <-> an oligophosphate + alpha-D-glucose 6-phosphate(2-)  (intracellular)
   Genes: EAM_2374
   KEGG R02189

19. ATP:D-fructose 6-phosphotransferase (MNXR35952_i), EC 2.7.1.1, 2.7.1.4
   H(+) + ADP + beta-D-fructofuranose 6-phosphate(2-) <-> beta-D-fructofuranose + ATP  (intracellular)
   Genes: EAM_1598 or MetaCyc_GJAV_1659_MONOMER
   KEGG R00760, R00867

20. N-Acetyl-D-glucosamine-6-phosphate amidohydrolase (MNXR542_i), EC 3.5.1.25
   H2O + N-acetyl-D-glucosamine 6-phosphate <-> acetate + 2-ammonio-2-deoxy-D-glucopyranose 6-phosphate(1-)  (intracellular)
   Genes: EAM_1146 or MetaCyc_GJAV_1198_MONOMER
   KEGG R02059

21. D-Glucosamine 1-phosphate 1,6-phosphomutase (MNXR4183_i), EC 5.4.2.10, 5.4.2.2
   alpha-D-glucosamine 1-phosphate(1-) <-> 2-ammonio-2-deoxy-D-glucopyranose 6-phosphate(1-)  (intracellular)
   Genes: EAM_3076 or MetaCyc_GJAV_3169_MONOMER
   KEGG R02060

22. R07659 (MNXR32552_i), EC 2.6.1.87
   UDP-4-amino-4-deoxy-beta-L-arabinose + 2-oxoglutarate <-> UDP-beta-L-threo-pentopyranos-4-ulose(2-) + L-glutamate  (intracellular)
   Genes: EAM_1090 or MetaCyc_GJAV_1136_MONOMER
   KEGG R07659

23. R07658 (MNXR5228_i), EC 1.1.1.305
   NAD(+) + UDP-alpha-D-glucuronate(3-) <-> NADH(2-) + CO(2) + UDP-beta-L-threo-pentopyranos-4-ulose(2-)  (intracellular)
   Genes: EAM_1092 or MetaCyc_GJAV_1138_MONOMER
   KEGG R07658

24. UDP-glucose:NAD+ 6-oxidoreductase (MNXR24865_i), EC 1.1.1.22
   H2O + UDP-D-glucose(2-) + 2 NAD(+) <-> 3 H(+) + 2 NADH(2-) + UDP-alpha-D-glucuronate(3-)  (intracellular)
   Genes: EAM_1917 or MetaCyc_GJAV_1980_MONOMER
   KEGG R00286

25. UDP-N-acetyl-D-mannosamine:NAD+ 1-oxidoreductase (MNXR55975_i), EC 1.1.1.336
   H2O + 2 NAD(+) + UDP-N-acetyl-alpha-D-mannosamine <-> 3 H(+) + 2 NADH(2-) + UDP-N-acetyl-alpha-D-mannosaminouronate  (intracellular)
   Genes: EAM_0167
   KEGG R03317

26. UDP-N-acetylmuramate:NADP+ oxidoreductase (MNXR56251_i), EC 1.1.1.158
   H(+) + NADH(2-) + UDP-N-acetyl-3-O-(1-carboxylatovinyl)-alpha-D-glucosamine <-> UDP-N-acetyl-alpha-D-muramate + NAD(+)  (intracellular)
   Genes: EAM_0218
   KEGG R03191

27. GDP-D-mannose:NAD+ 6-oxidoreductase (MNXR6837_i), EC 1.1.1.132
   H2O + 2 NAD(+) + GDP-alpha-D-mannose <-> 3 H(+) + 2 NADH(2-) + GDP-D-mannuronate  (intracellular)
   Genes: MetaCyc_GJAV_1980_MONOMER
   KEGG R00880

28. UDP-N-acetylmuramate:NADP+ oxidoreductase (MNXR55988_i), EC 1.1.1.158
   H(+) + UDP-N-acetyl-3-O-(1-carboxylatovinyl)-alpha-D-glucosamine + NADPH <-> NADP(+) + UDP-N-acetyl-alpha-D-muramate  (intracellular)
   Genes: EAM_0218 or MetaCyc_GJAV_238_MONOMER
   KEGG R03192

29. UDP-glucuronate 4-epimerase (MNXR5459_i), EC 5.1.3.6
   UDP-alpha-D-galacturonate <-> UDP-alpha-D-glucuronate(3-)  (intracellular)
   Genes: EAM_1916
   KEGG R01385

30. UTP:alpha-D-galactose-1-phosphate uridylyltransferase (MNXR55540_i), EC 2.7.7.10
   H(+) + diphosphate(3-) + UDP-alpha-D-galactose <-> H(+) + UTP (3-) + alpha-D-galactose 1-phosphate(2-)  (intracellular)
   Genes: EAM_1197 or MetaCyc_GJAV_1253_MONOMER
   KEGG R00502

31. ATP:D-galactose 1-phosphotransferase (MNXR32659_i), EC 2.7.1.6
   H(+) + alpha-D-galactose 1-phosphate(2-) + ADP <-> ATP + D-galactopyranose  (intracellular)
   Genes: EAM_1196
   KEGG R01092

32. UDP-N-acetyl-D-glucosamine 2-epimerase (MNXR55977_i), EC 3.2.1.-, 3.2.1.183, 5.1.3.14
   H2O + UDP-N-acetyl-alpha-D-glucosamine(2-) <-> H(+) + UDP + N-acetyl-alpha-D-mannosamine  (intracellular)
   Genes: EAM_0166 or MetaCyc_GJAV_177_MONOMER
   KEGG R00414

33. R07660 (MNXR5267_i), EC 2.1.2.13
   H(+) + UDP-4-deoxy-4-formamido-beta-L-arabinose + (6S)-5,6,7,8-tetrahydrofolate <-> UDP-4-amino-4-deoxy-beta-L-arabinose + 10-formyltetrahydrofolate(2-)  (intracellular)
   Genes: EAM_1092 or MetaCyc_GJAV_1138_MONOMER
   KEGG R07660

34. UDP-4-deoxy-4-formamido-L-arabinose:undecaprenyl-phosphate 4-deoxy-4-formamido-L-arabinosyltransferase (MNXR57352_i), EC 2.4.2.-, 2.7.8.30, 2.7.8.-
   UDP-4-deoxy-4-formamido-beta-L-arabinose + ditrans,octacis-undecaprenyl phosphate <-> 4-deoxy-4-formamido-alpha-L-arabinopyranosyl di-trans,octa-cis-undecaprenyl phosphate + UDP  (intracellular)
   Genes: EAM_1091
   KEGG R07661

35. UDP-N-acetyl-D-glucosamine 2-epimerase (MNXR55976_i), EC 5.1.3.14
   UDP-N-acetyl-alpha-D-glucosamine(2-) <-> UDP-N-acetyl-alpha-D-mannosamine  (intracellular)
   Genes: EAM_0166 or MetaCyc_GJAV_177_MONOMER
   KEGG R00420

36. Phosphoenolpyruvate:UDP-N-acetyl-D-glucosamine 1-carboxyvinyl-transferase (MNXR55980_i), EC 2.5.1.7
   UDP-N-acetyl-alpha-D-glucosamine(2-) + phosphoenolpyruvate <-> UDP-N-acetyl-3-O-(1-carboxylatovinyl)-alpha-D-glucosamine + phosphate  (intracellular)
   Genes: EAM_3091 or MetaCyc_GJAV_3184_MONOMER
   KEGG R00660

37. N-acetylmuramate 6-phosphate hydro-lyase (N-acetyl-D-glucosamine 6-phosphate forming) (MNXR393_i), EC 4.2.1.126
   (R)-lactate + N-acetyl-D-glucosamine 6-phosphate <-> N-acetyl-beta-muramate 6-phosphate + H2O  (intracellular)
   Genes: EAM_2506
   KEGG R08555